Nucleotide metabolism - Novosphingobium capsulatum
KEGG pathway ncp01232
Organism: Novosphingobium capsulatum (Prokaryotes > Bacteria > Alphaproteobacteria > Novosphingobium)
Derived from the reference map by orthology, which does not show that the pathway is active here.
Only part of this genome's gene assignments is listed here.
Class: Pathway map

[Pyrimidine deoxyribonucleotide biosynthesis, UDP => dTTP (module M00938, complete in this genome)]
1) UDP <=> dUDP. Reaction R02018.
2) dUDP <=> dUTP. ATP + dUDP <=> ADP + dUTP (R02331, EC 2.7.4.6). Catalysed by nucleoside-diphosphate kinase: ndk (U0041_06570).
3) dUTP => dUMP. dUTP + H2O <=> dUMP + Diphosphate (R02100, EC 3.6.1.23). Catalysed by dUTP diphosphatase: dut (U0041_02680).
4) dUMP => dTMP. dUMP + 5,10-Methylenetetrahydrofolate <=> Dihydrofolate + dTMP (R02101, EC 2.1.1.45). Catalysed by thymidylate synthase: thyA (U0041_13235).
5) dTMP => dTDP. ATP + dTMP <=> ADP + dTDP (R02094, EC 2.7.4.9). Catalysed by dTMP kinase: tmk (U0041_11745).
6) dTDP <=> dTTP. ATP + dTDP <=> ADP + dTTP (R02093, EC 2.7.4.6). Catalysed by nucleoside-diphosphate kinase: ndk.

[Adenine ribonucleotide biosynthesis, IMP => ADP,ATP (module M00049, complete in this genome)]
1) IMP => N6-(1,2-Dicarboxyethyl)-AMP. Reaction R01135.
2) N6-(1,2-Dicarboxyethyl)-AMP => AMP. N6-(1,2-Dicarboxyethyl)-AMP <=> Fumarate + AMP (R01083, EC 4.3.2.2). Catalysed by adenylosuccinate lyase: purB (U0041_15230).
3) AMP <=> ADP. Reaction R00127 or R00333.
4) ADP <=> ATP. ATP + NDP <=> ADP + Nucleoside triphosphate (R00331, EC 2.7.4.6). Catalysed by nucleoside-diphosphate kinase: ndk.

[Deoxyribonucleotide biosynthesis, ADP/GDP/CDP/UDP => dATP/dGTP/dCTP/dUTP (module M00053, partly present)]
1) ADP => dADP. Reaction R02017.
2) dADP <=> dATP. ATP + dADP <=> ADP + dATP (R01137, EC 2.7.4.6). Catalysed by nucleoside-diphosphate kinase: ndk.
3) New starting compound: GDP => dGDP. Reaction R02019.
4) dGDP <=> dGTP. ATP + dGDP <=> ADP + dGTP (R01857, EC 2.7.4.6). Catalysed by nucleoside-diphosphate kinase: ndk.
5) New starting compound: CDP => dCDP. Reaction R02024.
6) dCDP <=> dCTP. ATP + dCDP <=> ADP + dCTP (R02326, EC 2.7.4.6). Catalysed by nucleoside-diphosphate kinase: ndk.
7) New starting compound: UDP <=> dUDP. Reaction R02018.
8) dUDP <=> dUTP. Reaction R02331 (ndk), as in step 2 of module M00938.

[Guanine ribonucleotide biosynthesis, IMP => GDP,GTP (module M00050, partly present)]
1) IMP => Xanthosine 5'-phosphate. IMP + NAD+ + H2O <=> Xanthosine 5'-phosphate + NADH + H+ (R01130, EC 1.1.1.205). Catalysed by IMP dehydrogenase: guaB (U0041_12755).
2) Xanthosine 5'-phosphate => GMP. Reaction R01230 or R01231.
3) GMP <=> GDP. ATP + GMP <=> ADP + GDP (R00332, EC 2.7.4.8). Catalysed by guanylate kinase: gmk (U0041_06825).
4) GDP <=> GTP. ATP + GDP <=> ADP + GTP (R00330, EC 2.7.4.6). Catalysed by nucleoside-diphosphate kinase: ndk.

[Pyrimidine ribonucleotide biosynthesis, UMP => UDP/UTP,CDP/CTP (module M00052, partly present)]
1) UMP <=> UDP. ATP + UMP <=> ADP + UDP (R00158, EC 2.7.4.22). Catalysed by uridylate kinase: pyrH (U0041_16280).
2) UDP <=> UTP. ATP + UDP <=> ADP + UTP (R00156, EC 2.7.4.6). Catalysed by nucleoside-diphosphate kinase: ndk.
3) UTP => CTP. Reaction R00571 or R00573.
4) CTP <=> CDP. ATP + CDP <=> ADP + CTP (R00570, EC 2.7.4.6). Catalysed by nucleoside-diphosphate kinase: ndk.

[Guanine ribonucleotide degradation, GMP => Urate (module M00959, partly present)]
1) GMP => Guanosine. Reaction R01227.
2) Guanosine <=> Guanine. Guanosine + Orthophosphate <=> Guanine + alpha-D-Ribose 1-phosphate (R02147, EC 2.4.2.1). Catalysed by purine-nucleoside/S-methyl-5'-thioadenosine phosphorylase / adenosine deaminase: pgeF (U0041_01125).
3) Guanine => Xanthine. Guanine + H2O <=> Xanthine + Ammonia (R01676, EC 3.5.4.3). Catalysed by guanine deaminase: guaD (U0041_11825).
4) Xanthine => Urate. Xanthine + NAD+ + H2O <=> Urate + NADH + H+ (R02103, EC 1.17.1.4). Catalysed by xanthine dehydrogenase large subunit: xdhB (U0041_11835).

[Further reactions]
* Adenosine => Inosine. Adenosine + H2O <=> Inosine + Ammonia (R01560, EC 3.5.4.4). Catalysed by purine-nucleoside/S-methyl-5'-thioadenosine phosphorylase / adenosine deaminase: pgeF.
* Inosine <=> Hypoxanthine. Inosine + Orthophosphate <=> Hypoxanthine + alpha-D-Ribose 1-phosphate (R01863, EC 2.4.2.1). Catalysed by purine-nucleoside/S-methyl-5'-thioadenosine phosphorylase / adenosine deaminase: pgeF.
* Hypoxanthine => Xanthine. Hypoxanthine + NAD+ + H2O <=> Xanthine + NADH + H+ (R01768, EC 1.17.1.4). Catalysed by xanthine dehydrogenase large subunit: xdhB.
* Adenine <=> AMP. AMP + Diphosphate <=> Adenine + 5-Phospho-alpha-D-ribose 1-diphosphate (R00190, EC 2.4.2.7). Catalysed by adenine phosphoribosyltransferase: U0041_02875.
* dGMP <=> dGDP. ATP + dGMP <=> ADP + dGDP (R02090, EC 2.7.4.8). Catalysed by guanylate kinase: gmk.
* dUMP => dUDP. ATP + dUMP <=> ADP + dUDP (R02098, EC 2.7.4.9). Catalysed by dTMP kinase: tmk.
* dCTP => dUTP. dCTP + H2O <=> dUTP + Ammonia (R02325, EC 3.5.4.13). Catalysed by dCTP deaminase: dcd (U0041_01915).
* dTTP => dTMP. dTTP + H2O <=> dTMP + Diphosphate (R11323, EC 3.6.1.9). Catalysed by nucleoside triphosphate diphosphatase: mazG (U0041_11705).
* Adenosine <=> Adenine. Adenosine + Orthophosphate <=> Adenine + alpha-D-Ribose 1-phosphate (R01561, EC 2.4.2.1). Catalysed by purine-nucleoside/S-methyl-5'-thioadenosine phosphorylase / adenosine deaminase: pgeF.
* ATP => AMP. ATP + H2O <=> AMP + Diphosphate (R00087, EC 3.6.1.9). Catalysed by nucleoside triphosphate diphosphatase: mazG.
* GTP => GMP. GTP + H2O <=> GMP + Diphosphate (R00426, EC 3.6.1.9). Catalysed by nucleoside triphosphate diphosphatase: mazG.
* UTP => UMP. UTP + H2O <=> UMP + Diphosphate (R00662, EC 3.6.1.9). Catalysed by nucleoside triphosphate diphosphatase: mazG.
* CTP => CMP. CTP + H2O <=> CMP + Diphosphate (R00515, EC 3.6.1.9). Catalysed by nucleoside triphosphate diphosphatase: mazG.
* XTP => Xanthosine 5'-phosphate. XTP + H2O <=> Xanthosine 5'-phosphate + Diphosphate (R02720, EC 3.6.1.66). Catalysed by XTP/dITP diphosphohydrolase: rdgB (U0041_13650).
* dIDP <=> dITP. ATP + dIDP <=> ADP + dITP (R03530, EC 2.7.4.6). Catalysed by nucleoside-diphosphate kinase: ndk.
* dITP => 2'-Deoxyinosine 5'-phosphate. dITP + H2O <=> 2'-Deoxyinosine 5'-phosphate + Diphosphate (R03531, EC 3.6.1.66). Catalysed by XTP/dITP diphosphohydrolase: rdgB.
* IDP <=> ITP. ATP + IDP <=> ADP + ITP (R00722, EC 2.7.4.6). Catalysed by nucleoside-diphosphate kinase: ndk.

[Modules complete in this genome]
* Adenine ribonucleotide biosynthesis, IMP => ADP,ATP (M00049)
* Pyrimidine deoxyribonucleotide biosynthesis, UDP => dTTP (M00938)
